A KEGG organism pathway
Organism: Synechocystis sp. PCC 6803 PCC-P (Prokaryotes > Bacteria > Cyanobacteriota > Synechocystis)
Genes are placed on KEGG's reference pathway by orthology. The organism may not use every step.

## Reaction sequence 1
Step 1: Pyruvate + Thiamin diphosphate => 2-(alpha-Hydroxyethyl)thiamine diphosphate. Pyruvate + Thiamin diphosphate <=> 2-(alpha-Hydroxyethyl)thiamine diphosphate + CO2 (R00014, EC 1.2.4.1). Catalysed by pyruvate dehydrogenase E1 component subunit alpha: slr1934 (SYNPCCP_2019); pyruvate dehydrogenase E1 component subunit beta: pdhB (SYNPCCP_0870).
Step 2: 2-(alpha-Hydroxyethyl)thiamine diphosphate + Enzyme N6-(lipoyl)lysine <=> [Dihydrolipoyllysine-residue acetyltransferase] S-acetyldihydrolipoyllysine + Thiamin diphosphate (R03270, EC 1.2.4.1). Catalysed by pyruvate dehydrogenase E1 component subunit alpha: slr1934; pyruvate dehydrogenase E1 component subunit beta: pdhB.
Step 3: [Dihydrolipoyllysine-residue acetyltransferase] S-acetyldihydrolipoyllysine <=> Acetyl-CoA + Enzyme N6-(dihydrolipoyl)lysine. Acetyl-CoA + Enzyme N6-(dihydrolipoyl)lysine <=> CoA + [Dihydrolipoyllysine-residue acetyltransferase] S-acetyldihydrolipoyllysine (R02569, EC 2.3.1.12). Catalysed by pyruvate dehydrogenase E2 component (dihydrolipoyllysine-residue acetyltransferase): odhB (SYNPCCP_2041).
* Alternative to steps 1-3: Pyruvate => Acetyl-CoA. Pyruvate + CoA + NAD+ <=> Acetyl-CoA + CO2 + NADH + H+ (R00209, EC 1.2.1.104). Catalysed by pyruvate dehydrogenase E1 component subunit alpha: slr1934; pyruvate dehydrogenase E1 component subunit beta: pdhB; dihydrolipoyl dehydrogenase: phdD (SYNPCCP_0179); pyruvate dehydrogenase E2 component (dihydrolipoyllysine-residue acetyltransferase): odhB. Alternatively: 2 Reduced ferredoxin + Acetyl-CoA + CO2 + 2 H+ <=> 2 Oxidized ferredoxin + Pyruvate + CoA (R01196, EC 1.2.7.1). Catalysed by pyruvate-ferredoxin/flavodoxin oxidoreductase: nifJ (SYNPCCP_2809). Alternatively: Pyruvate + CoA + Oxidized flavodoxin <=> Acetyl-CoA + CO2 + Reduced flavodoxin (R10866, EC 1.2.8.1). Catalysed by pyruvate-ferredoxin/flavodoxin oxidoreductase: nifJ.
Step 4: Enzyme N6-(dihydrolipoyl)lysine <=> Enzyme N6-(lipoyl)lysine. Enzyme N6-(dihydrolipoyl)lysine + NAD+ <=> Enzyme N6-(lipoyl)lysine + NADH + H+ (R07618, EC 1.8.1.4). Catalysed by dihydrolipoyl dehydrogenase: phdD.

## Reaction sequence 2
Step 1: Acetyl-CoA <=> Acetyl phosphate. Acetyl-CoA + Orthophosphate <=> CoA + Acetyl phosphate (R00230, EC 2.3.1.8). Catalysed by phosphate acetyltransferase: pta (SYNPCCP_1130).
Step 2: Acetyl phosphate <=> Acetate. ATP + Acetate <=> ADP + Acetyl phosphate (R00315, EC 2.7.2.1). Catalysed by acetate kinase: ackA (SYNPCCP_0613).

## Reaction sequence 3
Step 1: Phosphoenolpyruvate + CO2 => Oxaloacetate. Orthophosphate + Oxaloacetate <=> H2O + Phosphoenolpyruvate + CO2 (R00345, EC 4.1.1.31). Catalysed by phosphoenolpyruvate carboxylase: ppc (SYNPCCP_1817).
Step 2: Oxaloacetate <=> (S)-Malate. (S)-Malate + NAD+ <=> Oxaloacetate + NADH + H+ (R00342, EC 1.1.1.37). Catalysed by malate dehydrogenase: citH (SYNPCCP_2505).

## Further reactions
* Pyruvate <=> Phosphoenolpyruvate. ATP + Pyruvate + H2O <=> AMP + Phosphoenolpyruvate + Orthophosphate (R00199, EC 2.7.9.2). Catalysed by pyruvate, water dikinase: ppsA (SYNPCCP_2703).
* Phosphoenolpyruvate => Pyruvate. ATP + Pyruvate <=> ADP + Phosphoenolpyruvate (R00200, EC 2.7.1.40). Catalysed by pyruvate kinase: pykF (SYNPCCP_0999), pykF (SYNPCCP_2657).
* Acetate <=> Acetyl adenylate. ATP + Acetate <=> Diphosphate + Acetyl adenylate (R00316, EC 6.2.1.1). Catalysed by acetyl-CoA synthetase: acs (SYNPCCP_2534).
* Acetyl adenylate <=> Acetyl-CoA. Acetyl adenylate + CoA <=> AMP + Acetyl-CoA (R00236, EC 6.2.1.1). Catalysed by acetyl-CoA synthetase: acs.
* Acetyl-CoA => Acetoacetyl-CoA. 2 Acetyl-CoA <=> CoA + Acetoacetyl-CoA (R00238, EC 2.3.1.9). Catalysed by acetyl-CoA C-acetyltransferase: thl (SYNPCCP_1305).
* (S)-Malate <=> Pyruvate. (S)-Malate + NAD+ <=> Pyruvate + CO2 + NADH + H+ (R00214, EC 1.1.1.38). Catalysed by malate dehydrogenase (oxaloacetate-decarboxylating): me (SYNPCCP_0085).
* Acetyl-CoA => Malonyl-CoA. ATP + Acetyl-CoA + HCO3- <=> ADP + Orthophosphate + Malonyl-CoA (R00742, EC 6.4.1.2). Catalysed by acetyl-CoA carboxylase, biotin carboxylase subunit: accC (SYNPCCP_2333); acetyl-CoA carboxylase carboxyl transferase subunit alpha: accA (SYNPCCP_3046); acetyl-CoA carboxylase carboxyl transferase subunit beta: accD (SYNPCCP_2126); acetyl-CoA carboxylase biotin carboxyl carrier protein: accB (SYNPCCP_2286).
* Acetyl-CoA => alpha-Isopropylmalate. alpha-Isopropylmalate + CoA <=> Acetyl-CoA + 3-Methyl-2-oxobutanoic acid + H2O (R01213, EC 2.3.3.13). Catalysed by 2-isopropylmalate synthase: leuA (SYNPCCP_2114), leuA (SYNPCCP_1787).
* (R)-Lactate <=> Pyruvate. (R)-Lactate + NAD+ <=> Pyruvate + NADH + H+ (R00704, EC 1.1.1.28). Catalysed by D-lactate dehydrogenase: ddh (SYNPCCP_2988).
* Phosphoenolpyruvate => Pyruvate. Nucleoside triphosphate + Pyruvate <=> NDP + Phosphoenolpyruvate (R02320, EC 2.7.1.40). Catalysed by pyruvate kinase: pykF.
* (S)-Malate <=> Fumarate. (S)-Malate <=> Fumarate + H2O (R01082, EC 4.2.1.2). Catalysed by fumarate hydratase, class II: fumC (SYNPCCP_2233).
* Ethanol <=> Acetaldehyde. Ethanol + NADP+ <=> Acetaldehyde + NADPH + H+ (R00746, EC 1.1.1.2). Catalysed by alcohol dehydrogenase (NADP+): slr0942 (SYNPCCP_1827); alcohol/geraniol dehydrogenase (NADP+): slr1192 (SYNPCCP_3132).
* Acetaldehyde <=> Acetate. Acetaldehyde + NAD+ + H2O <=> Acetate + NADH + H+ (R00710, EC 1.2.1.3). Catalysed by aldehyde dehydrogenase (NAD+): slr0091 (SYNPCCP_2600).
* Ethanol <=> Acetaldehyde. Ethanol + NAD+ <=> Acetaldehyde + NADH + H+ (R00754, EC 1.1.1.1). Catalysed by S-(hydroxymethyl)glutathione dehydrogenase / alcohol dehydrogenase: sll0990 (SYNPCCP_0589).
* (R)-S-Lactoylglutathione => (R)-Lactate. (R)-S-Lactoylglutathione + H2O <=> Glutathione + (R)-Lactate (R01736, EC 3.1.2.6). Catalysed by hydroxyacylglutathione hydrolase: HAGH1 (SYNPCCP_0374).
* (R)-S-Lactoylglutathione <=> Methylglyoxal. (R)-S-Lactoylglutathione <=> Glutathione + Methylglyoxal (R02530, EC 4.4.1.5). Catalysed by lactoylglutathione lyase: slr0381 (SYNPCCP_2135).

The pathway described above: Pyruvate metabolism - Synechocystis sp. PCC 6803 PCC-P
KEGG pathway syq00620
Class: Metabolism > Carbohydrate metabolism

## Modules complete in this genome
* Phosphate acetyltransferase-acetate kinase pathway, acetyl-CoA => acetate (M00579)
* CAM (Crassulacean acid metabolism), dark (M00168)
* Pyruvate oxidation, pyruvate => acetyl-CoA (M00307)
